1193532.0 (lanl/friendlyNets): Amino sugar and nucleotide sugar metabolism
Organism: uncultured Butyricicoccus sp.
13 reactions and 10 genes.
The model file names no subsystems; reactions are grouped by the subsystem or pathway that their identifiers have in BiGG, VMH, KEGG or MetaCyc, so a group may be only a fragment of its pathway.

- N-Acetyl-D-glucosamine 6-phosphate + H2O <=> Acetate + D-Glucosamine phosphate in the cytosol. N-Acetyl-D-glucosamine-6-phosphate amidohydrolase (EC 3.5.1.25), encoded by SCJ24363.1.
- H2O + D-Glucosamine phosphate => NH3 + D-fructose-6-phosphate in the cytosol. D-glucosamine-6-phosphate aminohydrolase (ketol isomerizing) (EC 3.5.99.6), encoded by SCJ24334.1.
- D-Glucosamine1-phosphate <=> D-Glucosamine phosphate in the cytosol. D-Glucosamine 1-phosphate 1,6-phosphomutase (EC 5.4.2.10), encoded by SCI40466.1.
- N-Acetyl-D-glucosamine 6-phosphate <=> N-Acetylmannosamine 6-phosphate in the cytosol. N-Acetyl-D-glucosamine 6-phosphate 2-epimerase (EC 5.1.3.9), encoded by SCI58823.1.
- NADP + UDP-MurNAc <=> UDP-N-acetylglucosamine enolpyruvate + NADPH + H+ in the cytosol. UDP-N-acetylmuramate:NADP+ oxidoreductase (EC 1.1.1.158, 1.3.1.98), encoded by SCJ05942.1.
- D-Glucosamine1-phosphate + Acetyl-CoA => N-Acetyl-D-glucosamine1-phosphate + CoA + H+ in the cytosol. Acetyl-CoA:D-glucosamine-1-phosphate N-acetyltransferase (EC 2.3.1.157), encoded by SCJ14397.1 and SCJ14397.1.
- UTP + N-Acetyl-D-glucosamine1-phosphate => PPi + UDP-N-acetylglucosamine in the cytosol. UTP:N-acetyl-alpha-D-glucosamine-1-phosphate uridylyltransferase (EC 2.7.7.23), encoded by SCJ14397.1 and SCJ14397.1.
- H2O + UDP-N-acetylglucosamine => N-Acetyl-D-mannosamine + UDP in the cytosol. UDP-N-acetyl-D-glucosamine 2-epimerase (EC 3.2.1.183, 5.1.3.14), encoded by SCI40261.1.
- ATP + N-Acetyl-D-mannosamine => N-Acetylmannosamine 6-phosphate + ADP + H+ in the cytosol. ATP:N-acyl-D-mannosamine 6-phosphotransferase (EC 2.7.1.60), encoded by SCI58628.1.
- UDP-N-acetylglucosamine <=> UDP-N-acetyl-D-mannosamine in the cytosol. UDP-N-acetyl-D-glucosamine 2-epimerase (EC 5.1.3.14), encoded by SCI40261.1.
- H2O + 2 NAD + UDP-N-acetyl-D-mannosamine <=> UDP-N-acetyl-D-mannosaminouronate + 2 NADH + 3 H+ in the cytosol. UDP-N-acetyl-D-mannosamine:NAD+ 1-oxidoreductase (EC 1.1.1.-, 1.1.1.336), encoded by SCJ39743.1.
- UDP-N-acetylglucosamine + Phosphoenolpyruvate => Phosphate + UDP-N-acetylglucosamine enolpyruvate in the cytosol. Phosphoenolpyruvate:UDP-N-acetyl-D-glucosamine 1-carboxyvinyl-transferase (EC 2.5.1.7), encoded by SCI62250.1.
- UDP-N-acetylglucosamine => UDP-N-acetyl-D-galactosamine in the cytosol. UDP-N-acetyl-D-glucosamine 4-epimerase (EC 5.1.3.2, 5.1.3.7), no gene assigned.